A KEGG organism pathway
Organism: Ralstonia solanacearum CMR15 (Prokaryotes > Bacteria > Betaproteobacteria > Ralstonia)
Genes are placed on KEGG's reference pathway by orthology. The organism may not use every step.

Reaction sequence 1 (genes listed for only part of it):
1. GTP => Formamidopyrimidine nucleoside triphosphate. GTP + H2O <=> Formamidopyrimidine nucleoside triphosphate (R00428, EC 3.5.4.16). Catalysed by GTP cyclohydrolase IA: folE (CMR15_20597); GTP cyclohydrolase IB: CMR15_11157.
2. Formamidopyrimidine nucleoside triphosphate => 2,5-Diaminopyrimidine nucleoside triphosphate. Formamidopyrimidine nucleoside triphosphate + H2O <=> 2,5-Diaminopyrimidine nucleoside triphosphate + Formate (R05046, EC 3.5.4.16). Catalysed by GTP cyclohydrolase IA: folE; GTP cyclohydrolase IB: CMR15_11157.
3. 2,5-Diaminopyrimidine nucleoside triphosphate <=> 2,5-Diamino-6-(5'-triphosphoryl-3',4'-trihydroxy-2'-oxopentyl)-amino-4-oxopyrimidine (R05048, EC 3.5.4.16). Catalysed by GTP cyclohydrolase IA: folE; GTP cyclohydrolase IB: CMR15_11157.
4. 2,5-Diamino-6-(5'-triphosphoryl-3',4'-trihydroxy-2'-oxopentyl)-amino-4-oxopyrimidine => 7,8-Dihydroneopterin 3'-triphosphate. 7,8-Dihydroneopterin 3'-triphosphate + H2O <=> 2,5-Diamino-6-(5'-triphosphoryl-3',4'-trihydroxy-2'-oxopentyl)-amino-4-oxopyrimidine (R04639, EC 3.5.4.16). Catalysed by GTP cyclohydrolase IA: folE; GTP cyclohydrolase IB: CMR15_11157.
5. 7,8-Dihydroneopterin 3'-triphosphate => Dihydroneopterin phosphate. 7,8-Dihydroneopterin 3'-triphosphate + H2O <=> Dihydroneopterin phosphate + Diphosphate (R04638, EC 3.6.1.67). Catalysed by dihydroneopterin triphosphate diphosphatase: nudB (CMR15_30439).
6. Dihydroneopterin phosphate => 7,8-Dihydroneopterin. Reaction R04621. No gene is listed for this step.
Alternative to steps 5-6: 7,8-Dihydroneopterin 3'-triphosphate => 7,8-Dihydroneopterin. 7,8-Dihydroneopterin 3'-triphosphate + 3 H2O <=> 7,8-Dihydroneopterin + 3 Orthophosphate (R04620, EC 3.1.3.1). Catalysed by alkaline phosphatase: CMR15_30808, CMR15_30809.
7. 7,8-Dihydroneopterin => 6-(Hydroxymethyl)-7,8-dihydropterin. 7,8-Dihydroneopterin <=> Glycolaldehyde + 6-(Hydroxymethyl)-7,8-dihydropterin (R03504, EC 4.1.2.25). Catalysed by 7,8-dihydroneopterin aldolase/epimerase/oxygenase: CMR15_20223, CMR15_30754.
8. 6-(Hydroxymethyl)-7,8-dihydropterin => 6-Hydroxymethyl-7,8-dihydropterin diphosphate. ATP + 6-(Hydroxymethyl)-7,8-dihydropterin <=> AMP + 6-Hydroxymethyl-7,8-dihydropterin diphosphate (R03503, EC 2.7.6.3). Catalysed by 2-amino-4-hydroxy-6-hydroxymethyldihydropteridine diphosphokinase: folK (CMR15_10783).
9. From the product of step 7: 6-(Hydroxymethyl)-7,8-dihydropterin => Dihydropteroate. 6-(Hydroxymethyl)-7,8-dihydropterin + 4-Aminobenzoate <=> Dihydropteroate + H2O (R03066, EC 2.5.1.15). Catalysed by dihydropteroate synthase: folP (CMR15_11481).
10. From the product of step 8: 6-Hydroxymethyl-7,8-dihydropterin diphosphate => Dihydropteroate. 6-Hydroxymethyl-7,8-dihydropterin diphosphate + 4-Aminobenzoate <=> Diphosphate + Dihydropteroate (R03067, EC 2.5.1.15). Catalysed by dihydropteroate synthase: folP.
11. Dihydropteroate => Dihydrofolate. ATP + Dihydropteroate + L-Glutamate <=> ADP + Orthophosphate + Dihydrofolate (R02237, EC 6.3.2.12, 6.3.2.17). Catalysed by dihydrofolate synthase / folylpolyglutamate synthase: folC (CMR15_11396).
12. Dihydrofolate <=> Tetrahydrofolate. Tetrahydrofolate + NAD+ <=> Dihydrofolate + NADH + H+ (R00936, EC 1.5.1.3). Catalysed by dihydrofolate reductase: folA (CMR15_20072). Alternatively: Tetrahydrofolate + NADP+ <=> Dihydrofolate + NADPH + H+ (R00939, EC 1.5.1.3). Catalysed by dihydrofolate reductase: folA.

Reaction sequence 2:
1. GTP => Formamidopyrimidine nucleoside triphosphate. Reaction R00428 (folE, CMR15_11157), as in step 1 of reaction sequence 1.
2. Formamidopyrimidine nucleoside triphosphate => 2,5-Diaminopyrimidine nucleoside triphosphate. Reaction R05046 (folE, CMR15_11157), as in step 2 of reaction sequence 1.
3. 2,5-Diaminopyrimidine nucleoside triphosphate => 2,5-Diamino-6-(5'-triphosphoryl-3',4'-trihydroxy-2'-oxopentyl)-amino-4-oxopyrimidine. Reaction R05048 (folE, CMR15_11157), as in step 3 of reaction sequence 1.
4. 2,5-Diamino-6-(5'-triphosphoryl-3',4'-trihydroxy-2'-oxopentyl)-amino-4-oxopyrimidine => 7,8-Dihydroneopterin 3'-triphosphate. Reaction R04639 (folE, CMR15_11157), as in step 4 of reaction sequence 1.
5. 7,8-Dihydroneopterin 3'-triphosphate => 6-Carboxy-5,6,7,8-tetrahydropterin. 7,8-Dihydroneopterin 3'-triphosphate + H2O <=> 6-Carboxy-5,6,7,8-tetrahydropterin + Acetaldehyde + Triphosphate (R09959, EC 4.1.2.50). Catalysed by 6-pyruvoyltetrahydropterin/6-carboxytetrahydropterin synthase: CMR15_20658.
6. 6-Carboxy-5,6,7,8-tetrahydropterin => 7-Carboxy-7-carbaguanine. 6-Carboxy-5,6,7,8-tetrahydropterin <=> 7-Carboxy-7-carbaguanine + Ammonia (R10002, EC 4.3.99.3). Catalysed by 7-carboxy-7-deazaguanine synthase: CMR15_20657.
7. 7-Carboxy-7-carbaguanine => 7-Cyano-7-carbaguanine. 2 ATP + Ammonia + 7-Carboxy-7-carbaguanine <=> 2 AMP + 2 Diphosphate + 7-Cyano-7-carbaguanine (R09978, EC 6.3.4.20). Catalysed by 7-cyano-7-deazaguanine synthase: queC (CMR15_30173).
8. 7-Cyano-7-carbaguanine => 7-Aminomethyl-7-carbaguanine. 7-Aminomethyl-7-carbaguanine + 2 NADP+ <=> 7-Cyano-7-carbaguanine + 2 NADPH + 2 H+ (R07605, EC 1.7.1.13). Catalysed by 7-cyano-7-deazaguanine reductase: queF (CMR15_30457).

Further reactions:
GTP => 2,5-Diamino-6-(5-phospho-D-ribosylamino)pyrimidin-4(3H)-one. GTP + 4 H2O <=> Formate + 2,5-Diamino-6-(5-phospho-D-ribosylamino)pyrimidin-4(3H)-one + 2 Orthophosphate (R00425, EC 3.5.4.25). Catalysed by 3,4-dihydroxy 2-butanone 4-phosphate synthase / GTP cyclohydrolase II: ribAB (CMR15_30198).
7,8-Dihydroneopterin 3'-triphosphate => 6-Pyruvoyltetrahydropterin. 7,8-Dihydroneopterin 3'-triphosphate <=> 6-Pyruvoyltetrahydropterin + Triphosphate (R04286, EC 4.2.3.12). Catalysed by 6-pyruvoyltetrahydropterin/6-carboxytetrahydropterin synthase: CMR15_20658.
GTP => (8S)-3',8-Cyclo-7,8-dihydroguanosine 5'-triphosphate. GTP + S-Adenosyl-L-methionine + Reduced acceptor <=> (8S)-3',8-Cyclo-7,8-dihydroguanosine 5'-triphosphate + 5'-Deoxyadenosine + L-Methionine + Acceptor (R09394, EC 4.1.99.22). Catalysed by GTP 3',8-cyclase: moaA (CMR15_20156).
(8S)-3',8-Cyclo-7,8-dihydroguanosine 5'-triphosphate => Precursor Z. (8S)-3',8-Cyclo-7,8-dihydroguanosine 5'-triphosphate + H2O <=> Precursor Z + Diphosphate (R11372, EC 4.6.1.17). Catalysed by cyclic pyranopterin monophosphate synthase: moaC (CMR15_30335).
7,8-Dihydroneopterin => 7,8-Dihydroxanthopterin. 7,8-Dihydroneopterin + Oxygen <=> 7,8-Dihydroxanthopterin + Formate + Glycolaldehyde (R11037, EC 1.13.11.81). Catalysed by 7,8-dihydroneopterin aldolase/epimerase/oxygenase: CMR15_20223, CMR15_30754.
7,8-Dihydroneopterin <=> 7,8-Dihydromonapterin (R11073, EC 5.1.99.8). Catalysed by 7,8-dihydroneopterin aldolase/epimerase/oxygenase: CMR15_20223, CMR15_30754.
Dihydrofolate <=> Folate. Dihydrofolate + NAD+ <=> Folate + NADH + H+ (R02235, EC 1.5.1.3). Catalysed by dihydrofolate reductase: folA.
Folate => Tetrahydrofolate. Tetrahydrofolate + 2 NAD+ <=> Folate + 2 NADH + 2 H+ (R00937, EC 1.5.1.3). Catalysed by dihydrofolate reductase: folA.
Tetrahydrofolate <=> THF-L-glutamate. ATP + Tetrahydrofolate + L-Glutamate <=> ADP + Orthophosphate + THF-L-glutamate (R00942, EC 6.3.2.17). Catalysed by dihydrofolate synthase / folylpolyglutamate synthase: folC.
Folate => Tetrahydrofolate. Tetrahydrofolate + 2 NADP+ <=> Folate + 2 NADPH + 2 H+ (R00940, EC 1.5.1.3). Catalysed by dihydrofolate reductase: folA.
Dihydrofolate <=> Folate. Dihydrofolate + NADP+ <=> Folate + NADPH + H+ (R02236, EC 1.5.1.3). Catalysed by dihydrofolate reductase: folA.
Tetrahydrobiopterin => 4a-Hydroxytetrahydrobiopterin. L-Phenylalanine + Tetrahydrobiopterin + Oxygen <=> L-Tyrosine + 4a-Hydroxytetrahydrobiopterin (R07211, EC 1.14.16.1). Catalysed by phenylalanine-4-hydroxylase: phhA (CMR15_10113).
4a-Hydroxytetrahydrobiopterin => Dihydrobiopterin. 4a-Hydroxytetrahydrobiopterin <=> Dihydrobiopterin + H2O (R04734, EC 4.2.1.96). Catalysed by 4a-hydroxytetrahydrobiopterin dehydratase: phhB (CMR15_10112).
7,8-Dihydrobiopterin => Tetrahydrobiopterin. Tetrahydrobiopterin + NADP+ <=> 7,8-Dihydrobiopterin + NADPH + H+ (R11765, EC 1.5.1.3). Catalysed by dihydrofolate reductase: folA.
Chorismate => 4-Amino-4-deoxychorismate. Chorismate + L-Glutamine <=> 4-Amino-4-deoxychorismate + L-Glutamate (R01716, EC 2.6.1.85). Catalysed by para-aminobenzoate synthetase / 4-amino-4-deoxychorismate lyase: CMR15_10778.
4-Amino-4-deoxychorismate => 4-Aminobenzoate. 4-Amino-4-deoxychorismate <=> 4-Aminobenzoate + Pyruvate (R05553, EC 4.1.3.38). Catalysed by para-aminobenzoate synthetase / 4-amino-4-deoxychorismate lyase: CMR15_10778.
THF-polyglutamate <=> THF-polyglutamate. ATP + THF-polyglutamate(n) + L-Glutamate <=> ADP + Orthophosphate + THF-polyglutamate(n+1) (R04241, EC 6.3.2.17). Catalysed by dihydrofolate synthase / folylpolyglutamate synthase: folC.

Compounds on the reference map, across all species:
GTP; Tetrahydrofolate; 5-Phospho-alpha-D-ribose 1-diphosphate; 4-Hydroxybenzoate; Chorismate; Glycolaldehyde; Dihydrobiopterin; Tetrahydrobiopterin; Dihydrofolate; Folate; 4-Aminobenzoate; Sepiapterin; Dihydropteroate; 5,6,7,8-Tetrahydromethanopterin; 6-(Hydroxymethyl)-7,8-dihydropterin; 2,5-Diamino-6-(5-phospho-D-ribosylamino)pyrimidin-4(3H)-one; Pyrimidodiazepine; 7,8-Dihydrobiopterin; THF-polyglutamate; 6-Pyruvoyltetrahydropterin; 6-Lactoyl-5,6,7,8-tetrahydropterin; 6-Hydroxymethyl-7,8-dihydropterin diphosphate; 7,8-Dihydroneopterin; 7,8-Dihydroneopterin 3'-triphosphate; Formamidopyrimidine nucleoside triphosphate; 2,5-Diaminopyrimidine nucleoside triphosphate; Molybdopterin; Dihydroneopterin phosphate; Neopterin; 7,8-Dihydromethanopterin; 2,5-Diamino-6-(5'-triphosphoryl-3',4'-trihydroxy-2'-oxopentyl)-amino-4-oxopyrimidine; Biopterin; THF-L-glutamate; 4-Amino-4-deoxychorismate; 4a-Hydroxytetrahydrobiopterin; 7-Cyano-7-carbaguanine; 7-Aminomethyl-7-carbaguanine; Molybdoenzyme molybdenum cofactor; Precursor Z; Tetrahydrosarcinapterin; Adenylated molybdopterin; Guanylyl molybdenum cofactor; 6-Carboxy-5,6,7,8-tetrahydropterin; 7-Carboxy-7-carbaguanine; L-threo-Tetrahydrobiopterin; 4-(beta-D-Ribofuranosyl)aniline 5'-phosphate; N-[(7,8-Dihydropterin-6-yl)methyl]-4-(beta-D-ribofuranosyl)aniline 5'-phosphate; 7,8-Dihydroneopterin 2'-phosphate; 7,8-Dihydroneopterin 2',3'-cyclic phosphate; 5,6,7,8-Tetrahydromonapterin; 7,8-Dihydromonapterin; 7,8-Dihydroxanthopterin; 7,8-Dihydromonapterin 3'-triphosphate; 4-(beta-D-Ribofuranosyl)phenol 5'-phosphate; (8S)-3',8-Cyclo-7,8-dihydroguanosine 5'-triphosphate; Cytidylyl molybdenum cofactor; Thio-molybdenum cofactor; 6-(1'-Hydroxy-2'-oxopropyl)-tetrahydropterin

This pathway is Folate biosynthesis - Ralstonia solanacearum CMR15.
KEGG pathway rsm00790
Class: Metabolism > Metabolism of cofactors and vitamins

Modules complete in this genome:
Tetrahydrofolate biosynthesis, GTP => THF (M00126)
Molybdenum cofactor biosynthesis, GTP => molybdenum cofactor (M00880)
PreQ1 biosynthesis, GTP => 7-Aminomethyl-7-deazaguanine (M00988)

Related pathways:
Purine metabolism; Benzoate degradation; Phenylalanine, tyrosine and tryptophan biosynthesis; One carbon pool by folate; Methane metabolism
